A KEGG organism pathway
Organism: Chlamydia suis (Prokaryotes > Bacteria > Chlamydiota > Chlamydia)
Derived from the reference map by orthology, which does not show that the pathway is active here.

[Reaction sequence 1]
(1) beta-D-Glucose 6-phosphate <=> D-Glucono-1,5-lactone 6-phosphate. beta-D-Glucose 6-phosphate + NADP+ <=> D-Glucono-1,5-lactone 6-phosphate + NADPH + H+ (R02736, EC 1.1.1.363, 1.1.1.49). Catalysed by glucose-6-phosphate 1-dehydrogenase: zwf (Chls_495). Alternatively: beta-D-Glucose 6-phosphate + NAD+ <=> D-Glucono-1,5-lactone 6-phosphate + NADH + H+ (R10907, EC 1.1.1.363). Catalysed by glucose-6-phosphate 1-dehydrogenase: zwf.
(2) D-Glucono-1,5-lactone 6-phosphate <=> 6-Phospho-D-gluconate. D-Glucono-1,5-lactone 6-phosphate + H2O <=> 6-Phospho-D-gluconate (R02035, EC 3.1.1.31). Catalysed by 6-phosphogluconolactonase: devB (Chls_496).
(3) 6-Phospho-D-gluconate <=> D-Ribulose 5-phosphate. 6-Phospho-D-gluconate + NADP+ <=> D-Ribulose 5-phosphate + CO2 + NADPH + H+ (R01528, EC 1.1.1.44). Catalysed by 6-phosphogluconate dehydrogenase: gnd (Chls_359). Alternatively: 6-Phospho-D-gluconate + NAD+ <=> D-Ribulose 5-phosphate + CO2 + NADH + H+ (R10221, EC 1.1.1.343). Catalysed by 6-phosphogluconate dehydrogenase: gnd.
(4) D-Ribulose 5-phosphate <=> D-Xylulose 5-phosphate (R01529, EC 5.1.3.1). Catalysed by ribulose-phosphate 3-epimerase: araD (Chls_423).
(5) From the product of step 3: D-Ribulose 5-phosphate <=> D-Ribose 5-phosphate. D-Ribose 5-phosphate <=> D-Ribulose 5-phosphate (R01056, EC 5.3.1.6). Catalysed by ribose 5-phosphate isomerase A: rpiA (Chls_524).
(6) D-Ribose 5-phosphate + D-Xylulose 5-phosphate <=> Sedoheptulose 7-phosphate + D-Glyceraldehyde 3-phosphate. Sedoheptulose 7-phosphate + D-Glyceraldehyde 3-phosphate <=> D-Ribose 5-phosphate + D-Xylulose 5-phosphate (R01641, EC 2.2.1.1). Catalysed by transketolase: tktB (Chls_152).
(7) Sedoheptulose 7-phosphate + D-Glyceraldehyde 3-phosphate <=> D-Erythrose 4-phosphate + D-Fructose 6-phosphate (R08575, EC 2.2.1.2). Catalysed by transaldolase: tal (Chls_631).
(8) D-Erythrose 4-phosphate + D-Xylulose 5-phosphate <=> D-Fructose 6-phosphate + D-Glyceraldehyde 3-phosphate. D-Fructose 6-phosphate + D-Glyceraldehyde 3-phosphate <=> D-Erythrose 4-phosphate + D-Xylulose 5-phosphate (R01067, EC 2.2.1.1). Catalysed by transketolase: tktB.
(9) D-Fructose 6-phosphate <=> alpha-D-Glucose 6-phosphate. alpha-D-Glucose 6-phosphate <=> D-Fructose 6-phosphate (R13199, EC 5.3.1.9). Catalysed by glucose-6-phosphate isomerase: pgi (Chls_706).
(10) alpha-D-Glucose 6-phosphate <=> beta-D-Glucose 6-phosphate (R02739, EC 5.3.1.9). Catalysed by glucose-6-phosphate isomerase: pgi.

[Reaction sequence 2 (genes listed for only part of it)]
(1) CO2 + D-Ribulose 1,5-bisphosphate <=> 3-Phospho-D-glycerate. Reaction R00024. No gene is listed for this step.
(2) 3-Phospho-D-glycerate <=> 3-Phospho-D-glyceroyl phosphate. ATP + 3-Phospho-D-glycerate <=> ADP + 3-Phospho-D-glyceroyl phosphate (R01512, EC 2.7.2.3). Catalysed by phosphoglycerate kinase: pgk (Chls_071).
(3) 3-Phospho-D-glyceroyl phosphate <=> D-Glyceraldehyde 3-phosphate. D-Glyceraldehyde 3-phosphate + Orthophosphate + NAD+ <=> 3-Phospho-D-glyceroyl phosphate + NADH + H+ (R01061, EC 1.2.1.12). Catalysed by glyceraldehyde 3-phosphate dehydrogenase (phosphorylating): gapA (Chls_850).
(4) D-Glyceraldehyde 3-phosphate <=> Glycerone phosphate (R01015, EC 5.3.1.1). Catalysed by triosephosphate isomerase (TIM): tpiA (Chls_651).
(5) D-Glyceraldehyde 3-phosphate + Glycerone phosphate <=> D-Fructose 1,6-bisphosphate. D-Fructose 1,6-bisphosphate <=> Glycerone phosphate + D-Glyceraldehyde 3-phosphate (R01068, EC 4.1.2.13). Catalysed by fructose-bisphosphate aldolase, class I: dhnA (Chls_526).
(6) D-Fructose 1,6-bisphosphate <=> D-Fructose 6-phosphate. Reaction R00762. No gene is listed for this step.
(7) D-Fructose 6-phosphate + D-Glyceraldehyde 3-phosphate <=> D-Erythrose 4-phosphate + D-Xylulose 5-phosphate. Reaction R01067 (tktB), as in step 8 of reaction sequence 1.
(8) D-Erythrose 4-phosphate + Glycerone phosphate <=> Sedoheptulose 1,7-bisphosphate. Sedoheptulose 1,7-bisphosphate <=> Glycerone phosphate + D-Erythrose 4-phosphate (R01829, EC 4.1.2.13). Catalysed by fructose-bisphosphate aldolase, class I: dhnA.
(9) From the product of step 7: D-Erythrose 4-phosphate + D-Fructose 6-phosphate <=> Sedoheptulose 7-phosphate + D-Glyceraldehyde 3-phosphate. Reaction R08575 (tal), as in step 7 of reaction sequence 1.
(10) From the product of step 8: Sedoheptulose 1,7-bisphosphate <=> Sedoheptulose 7-phosphate. Reaction R01845. No gene is listed for this step.
(11) Sedoheptulose 7-phosphate + D-Glyceraldehyde 3-phosphate <=> D-Ribose 5-phosphate + D-Xylulose 5-phosphate. Reaction R01641 (tktB), as in step 6 of reaction sequence 1.
(12) D-Ribose 5-phosphate <=> D-Ribulose 5-phosphate. Reaction R01056 (rpiA), as in step 5 of reaction sequence 1.
(13) From the product of step 11: D-Xylulose 5-phosphate <=> D-Ribulose 5-phosphate. Reaction R01529 (araD), as in step 4 of reaction sequence 1.
(14) D-Ribulose 5-phosphate <=> D-Ribulose 1,5-bisphosphate. Reaction R01523. No gene is listed for this step.

[Further reactions]
* Acetyl-CoA <=> Malonyl-CoA. ATP + Acetyl-CoA + HCO3- <=> ADP + Orthophosphate + Malonyl-CoA (R00742, EC 6.4.1.2). Catalysed by acetyl-CoA carboxylase, biotin carboxylase subunit: accC (Chls_426); acetyl-CoA carboxylase carboxyl transferase subunit alpha: accA (Chls_580); acetyl-CoA carboxylase carboxyl transferase subunit beta: accD (Chls_610); acetyl-CoA carboxylase biotin carboxyl carrier protein: accB (Chls_425).
* Succinate <=> Fumarate. Quinone + Succinate <=> Hydroquinone + Fumarate (R02164, EC 1.3.5.1). Catalysed by succinate dehydrogenase flavoprotein subunit: sdhA (Chls_943); succinate dehydrogenase iron-sulfur subunit: sdhB (Chls_942); succinate dehydrogenase cytochrome b subunit: succinate_dehydrogenase (Chls_944).
* Fumarate <=> (S)-Malate. (S)-Malate <=> Fumarate + H2O (R01082, EC 4.2.1.2). Catalysed by fumarate hydratase, class II: Fumarate_hydratase_class_II (Chls_267).
* Oxaloacetate <=> (S)-Malate. (S)-Malate + NAD+ <=> Oxaloacetate + NADH + H+ (R00342, EC 1.1.1.37). Catalysed by malate dehydrogenase: mdhC (Chls_704).
* Succinate <=> Succinyl-CoA. ATP + Succinate + CoA <=> ADP + Orthophosphate + Succinyl-CoA (R00405, EC 6.2.1.5). Catalysed by succinyl-CoA synthetase alpha subunit: sucD (Chls_229); succinyl-CoA synthetase beta subunit: sucC (Chls_228).
* Glycine <=> L-Serine. 5,10-Methylenetetrahydrofolate + Glycine + H2O <=> Tetrahydrofolate + L-Serine (R00945, EC 2.1.2.1). Catalysed by glycine hydroxymethyltransferase: glyA (Chls_767).
* 2-Phospho-D-glycerate <=> Phosphoenolpyruvate. 2-Phospho-D-glycerate <=> Phosphoenolpyruvate + H2O (R00658, EC 4.2.1.11). Catalysed by enolase 1/2/3: eno (Chls_937).
* 10-Formyltetrahydrofolate <=> 5,10-Methenyltetrahydrofolate. 5,10-Methenyltetrahydrofolate + H2O <=> 10-Formyltetrahydrofolate + H+ (R01655, EC 3.5.4.9). Catalysed by methylenetetrahydrofolate dehydrogenase (NADP+) / methenyltetrahydrofolate cyclohydrolase: folD (Chls_375).
* 5,10-Methenyltetrahydrofolate <=> 5,10-Methylenetetrahydrofolate. 5,10-Methylenetetrahydrofolate + NADP+ <=> 5,10-Methenyltetrahydrofolate + NADPH (R01220, EC 1.5.1.5). Catalysed by methylenetetrahydrofolate dehydrogenase (NADP+) / methenyltetrahydrofolate cyclohydrolase: folD.
* (2R)-3-Sulfolactate <=> 3-Sulfopyruvate. (2R)-3-Sulfolactate + NAD+ <=> 3-Sulfopyruvate + NADH + H+ (R07136, EC 1.1.1.37). Catalysed by malate dehydrogenase: mdhC.
* L-Aspartate <=> 4-Phospho-L-aspartate. ATP + L-Aspartate <=> ADP + 4-Phospho-L-aspartate (R00480, EC 2.7.2.4). Catalysed by aspartate kinase: lysC (Chls_689).
* 4-Phospho-L-aspartate <=> L-Aspartate 4-semialdehyde. L-Aspartate 4-semialdehyde + Orthophosphate + NADP+ <=> 4-Phospho-L-aspartate + NADPH + H+ (R02291, EC 1.2.1.11). Catalysed by aspartate-semialdehyde dehydrogenase: asd (Chls_690).
* D-Fructose 6-phosphate <=> D-Fructose 1,6-bisphosphate. ATP + D-Fructose 6-phosphate <=> ADP + D-Fructose 1,6-bisphosphate (R00756, EC 2.7.1.11). Catalysed by 6-phosphofructokinase 1: pfkA (Chls_516).
* Sulfite <=> Hydrogen sulfide. Hydrogen sulfide + 3 NADP+ + 3 H2O <=> Sulfite + 3 NADPH + 3 H+ (R00858, EC 1.8.1.2). Catalysed by sulfite reductase (NADPH) flavoprotein alpha-component: oxlocus_tagoreductase (Chls_770).
* Pyruvate <=> Phosphoenolpyruvate. ATP + Pyruvate <=> ADP + Phosphoenolpyruvate (R00200, EC 2.7.1.40). Catalysed by pyruvate kinase: pykF (Chls_656).
* Pyruvate <=> Acetyl-CoA. Pyruvate + CoA + NAD+ <=> Acetyl-CoA + CO2 + NADH + H+ (R00209, EC 1.2.1.104). Catalysed by pyruvate dehydrogenase E1 component subunit alpha: pdhA (Chls_560); pyruvate dehydrogenase E1 component subunit beta: pdhB (Chls_561); dihydrolipoyl dehydrogenase: lpdA (Chls_907); pyruvate dehydrogenase E2 component (dihydrolipoyllysine-residue acetyltransferase): pdhC (Chls_562).
* Oxaloacetate <=> Phosphoenolpyruvate. GTP + Oxaloacetate <=> GDP + Phosphoenolpyruvate + CO2 (R00431, EC 4.1.1.32). Catalysed by phosphoenolpyruvate carboxykinase (GTP): pckA (Chls_090).
* Oxaloacetate <=> Phosphoenolpyruvate. ITP + Oxaloacetate <=> IDP + Phosphoenolpyruvate + CO2 (R00726, EC 4.1.1.32). Catalysed by phosphoenolpyruvate carboxykinase (GTP): pckA.
* 2-Oxoglutarate <=> Succinyl-CoA. 2-Oxoglutarate + CoA + NAD+ <=> Succinyl-CoA + CO2 + NADH + H+ (R08549, EC 1.2.1.105). Catalysed by 2-oxoglutarate dehydrogenase E1 component: sucA (Chls_350); dihydrolipoyl dehydrogenase: lpdA; 2-oxoglutarate dehydrogenase E2 component (dihydrolipoamide succinyltransferase): sucB (Chls_351), sucB (Chls_731).
* L-Glutamate <=> L-Glutamyl-tRNA(Glu). tRNA(Glu) + L-Glutamate + ATP <=> L-Glutamyl-tRNA(Glu) + Diphosphate + AMP (R05578, EC 6.1.1.17). Catalysed by glutamyl-tRNA synthetase: gltX (Chls_781).
* L-Glutamyl-tRNA(Glu) <=> (S)-4-Amino-5-oxopentanoate. L-Glutamyl-tRNA(Glu) + NADPH + H+ <=> (S)-4-Amino-5-oxopentanoate + tRNA(Glu) + NADP+ (R04109, EC 1.2.1.70). Catalysed by glutamyl-tRNA reductase: hemA (Chls_036).
* (S)-4-Amino-5-oxopentanoate <=> 5-Aminolevulinate. 5-Aminolevulinate <=> (S)-4-Amino-5-oxopentanoate (R02272, EC 5.4.3.8). Catalysed by glutamate-1-semialdehyde 2,1-aminomutase: hemL (Chls_521).
* 5-Aminolevulinate <=> Porphobilinogen. 2 5-Aminolevulinate <=> Porphobilinogen + 2 H2O (R00036, EC 4.2.1.24). Catalysed by porphobilinogen synthase: hemB (Chls_001).
* Porphobilinogen <=> Hydroxymethylbilane. 4 Porphobilinogen + H2O <=> Hydroxymethylbilane + 4 Ammonia (R00084, EC 2.5.1.61). Catalysed by hydroxymethylbilane synthase: hemC (Chls_616).
* Hydroxymethylbilane <=> Uroporphyrinogen III. Hydroxymethylbilane <=> Uroporphyrinogen III + H2O (R03165, EC 4.2.1.75). Catalysed by uroporphyrinogen-III synthase: hemD (Chls_768).
* D-Fructose 6-phosphate <=> D-Fructose 1,6-bisphosphate. Diphosphate + D-Fructose 6-phosphate <=> Orthophosphate + D-Fructose 1,6-bisphosphate (R00764, EC 2.7.1.90). Catalysed by diphosphate-dependent phosphofructokinase: pfkA_2 (Chls_518).
* D-Ribose 5-phosphate <=> 5-Phospho-alpha-D-ribose 1-diphosphate. ATP + D-Ribose 5-phosphate <=> AMP + 5-Phospho-alpha-D-ribose 1-diphosphate (R01049, EC 2.7.6.1). Catalysed by ribose-phosphate pyrophosphokinase: Ribose-phosphate_pyrophosphokinase (Chls_289).
* L-Serine <=> 5,10-Methylenetetrahydromethanopterin. L-Serine + 5,6,7,8-Tetrahydromethanopterin <=> 5,10-Methylenetetrahydromethanopterin + Glycine + H2O (R09099, EC 2.1.2.1). Catalysed by glycine hydroxymethyltransferase: glyA.
* 2-Phospho-D-glycerate <=> 3-Phospho-D-glycerate (R01518, EC 5.4.2.11). Catalysed by 2,3-bisphosphoglycerate-dependent phosphoglycerate mutase: pgmA (Chls_103).
* alpha-D-Glucose 6-phosphate <=> beta-D-Fructose 6-phosphate (R02740, EC 5.3.1.9). Catalysed by glucose-6-phosphate isomerase: pgi.
* 4-Hydroxybenzoate <=> Phenol. 4-Hydroxybenzoate <=> Phenol + CO2 (R01238, EC 4.1.1.61). Catalysed by flavin prenyltransferase: ubiX (Chls_532); 4-hydroxybenzoate decarboxylase subunit C: decarboxylase (Chls_382).
* L-Aspartate 4-semialdehyde <=> (2S,4S)-4-Hydroxy-2,3,4,5-tetrahydrodipicolinate. L-Aspartate 4-semialdehyde + Pyruvate <=> (2S,4S)-4-Hydroxy-2,3,4,5-tetrahydrodipicolinate + H2O (R10147, EC 4.3.3.7). Catalysed by 4-hydroxy-tetrahydrodipicolinate synthase: dapA (Chls_688).
* 3'-Phosphoadenylyl sulfate <=> Adenylyl sulfate. 3'-Phosphoadenylyl sulfate + H2O <=> Adenylyl sulfate + Orthophosphate (R00508, EC 3.1.3.7). Catalysed by 3'(2'), 5'-bisphosphate nucleotidase: cysQ (Chls_177).
* D-Fructose 1-phosphate <=> Glycerone phosphate. D-Fructose 1-phosphate <=> Glycerone phosphate + D-Glyceraldehyde (R02568, EC 4.1.2.13). Catalysed by fructose-bisphosphate aldolase, class I: dhnA.
* LL-2,6-Diaminoheptanedioate <=> meso-2,6-Diaminoheptanedioate (R02735, EC 5.1.1.7). Catalysed by diaminopimelate epimerase: dapF (Chls_765).
* 2,3,4,5-Tetrahydrodipicolinate <=> (2S,4S)-4-Hydroxy-2,3,4,5-tetrahydrodipicolinate. 2,3,4,5-Tetrahydrodipicolinate + NAD+ + H2O <=> (2S,4S)-4-Hydroxy-2,3,4,5-tetrahydrodipicolinate + NADH + H+ (R04198, EC 1.17.1.8). Catalysed by 4-hydroxy-tetrahydrodipicolinate reductase: dapB (Chls_691).
* 2,3,4,5-Tetrahydrodipicolinate <=> (2S,4S)-4-Hydroxy-2,3,4,5-tetrahydrodipicolinate. 2,3,4,5-Tetrahydrodipicolinate + NADP+ + H2O <=> (2S,4S)-4-Hydroxy-2,3,4,5-tetrahydrodipicolinate + NADPH + H+ (R04199, EC 1.17.1.8). Catalysed by 4-hydroxy-tetrahydrodipicolinate reductase: dapB.

This pathway is Microbial metabolism in diverse environments - Chlamydia suis.
KEGG pathway csui01120
Class: Pathway map

[Modules complete in this genome]
* Pentose phosphate pathway (Pentose phosphate cycle) (M00004)
* Pentose phosphate pathway, oxidative phase, glucose-6P => ribulose-5P (M00006)
* Pentose phosphate pathway, non-oxidative phase, fructose-6P => ribose-5P (M00007)
